One subsystem of Model Exported from COBRA Toolbox (emilpaulitz/PCM), a genome-scale metabolic model of an organism or community that the file does not name: 12 reactions and 6 genes.

1. L-glutamine amidohydrolase, EC 1.4.7.1, 2.6.1.85, 6.3.4.2, 6.3.5.5
   H2O, water + Glutamine + 2.9523 prot_G00586 -> Glutamate + Ammonia  (chloroplast)
   Genes: ATKyr_1_2G29550

2. L-ornithine:2-oxo-acid aminotransferase (reversible), EC 2.6.1.13
   Glutamate + L-glutamic + 0.446876 prot_standard -> alpha-Ketoglutarate, 2-Oxoglutarate + L-Ornithine + H+, proton  (chloroplast)
   Note: Evidence and GPR from Uniprot or BRENDA

3. L-ornithine:2-oxo-acid aminotransferase, EC 2.6.1.13
   alpha-Ketoglutarate, 2-Oxoglutarate + L-Ornithine + H+, proton + 0.446876 prot_standard -> Glutamate + L-glutamic  (chloroplast)
   Note: Evidence and GPR from Uniprot or BRENDA

4. (spontaneous)
   L-glutamic -> H2O, water + H+, proton + (S)-1-pyrroline-5-carboxylate  (chloroplast)

5. L-glutamine amidohydrolase, EC 1.4.7.1, 2.6.1.85, 6.3.4.2, 6.3.5.5
   H2O, water + Glutamine + 5.08203 prot_G00505 -> Glutamate + Ammonia  (chloroplast)
   Genes: ATKyr_1_2G41660

6. L-glutamine amidohydrolase, EC 1.4.7.1, 2.6.1.85, 6.3.4.2, 6.3.5.5
   H2O, water + Glutamine + 5.05549 prot_G01344 -> Glutamate + Ammonia  (chloroplast)
   Genes: ATKyr_1_5G12970

7. L-glutamine amidohydrolase, EC 1.4.7.1, 2.6.1.85, 6.3.4.2, 6.3.5.5
   H2O, water + Glutamine + 6.92819 prot_G01364 -> Glutamate + Ammonia  (chloroplast)
   Genes: ATKyr_1_5G52350

8. L-arginine amidinohydrolase, EC 3.5.3.1
   H2O, water + L-Arginine + 0.00931979 prot_Q9ZPF5 -> L-Ornithine + Urea  (chloroplast)
   Genes: At4g08870
   Note: Imported from aragem model, gpr from Uniprot

9. L-arginine amidinohydrolase (reversible), EC 3.5.3.1
   L-Ornithine + Urea + 0.00931979 prot_Q9ZPF5 -> H2O, water + L-Arginine  (chloroplast)
   Genes: At4g08870
   Note: Imported from aragem model, gpr from Uniprot

10. (spontaneous) (reversible)
   H2O, water + H+, proton + (S)-1-pyrroline-5-carboxylate -> L-glutamic  (chloroplast)

11. Carbamoyl-phosphate:L-ornithine carbamoyltransferase, EC 2.1.3.3
   L-Ornithine + Carbamoyl phosphate + 0.0126741 prot_G00142 -> Orthophosphate + L-Citrulline  (chloroplast)
   Genes: ATKyr_1_1G67620

12. Carbamoyl-phosphate:L-ornithine carbamoyltransferase (reversible), EC 2.1.3.3
   Orthophosphate + L-Citrulline + 0.105617 prot_G00142 -> L-Ornithine + Carbamoyl phosphate  (chloroplast)
   Genes: ATKyr_1_1G67620

Subsystem: MetaCyc:L-citrulline biosynthesis